Valine, leucine and isoleucine degradation in Veillonella atypica
Subsystem of 39777.9 (emmamglass/PATHGENN), a genome-scale metabolic model of Veillonella atypica. It holds 13 reactions and 11 genes.
The model file names no subsystems; reactions are grouped by the subsystem or pathway that their identifiers have in BiGG, VMH, KEGG or MetaCyc, so a group may be only a fragment of its pathway.
Identifiers like vat:B7L28_06285 are KEGG genes, often of other species, which seem to stand in for this genome's matching genes.

reaction | equation | compartment | EC | gene rule | PMID
(R)-Methylmalonyl-Coa Coa-Carbonylmutase | L-methylmalonyl-CoA <-> Succinyl-CoA | cytosol | 5.4.99.2 | vat:B7L28_06285 or vat:B7L28_09045 or vat:B7L28_09040 or vat:B7L28_06280 | -
Methylmalonyl-Coa Epimerase | L-methylmalonyl-CoA <-> D-methylmalonyl-CoA | cytosol | 5.1.99.1 | vat:B7L28_06270 | -
Isovaleryl-Coa Dehydrogenase | Isovaleryl-CoA + FAD <-> FADH2 + Dimethylacryloyl-CoA | cytosol | 1.3.8.4, 1.3.99.10, 1.3.99.3 | dalk:DSCA_58830 | -
Beta-Methylcrotonyl-Coa Carboxylase | H2CO3 + Dimethylacryloyl-CoA + ATP -> 3-Methylglutaconyl-CoA + ADP + Phosphate + H+ | cytosol | 6.4.1.4 | gak:X907_1295 | -
Valine Transaminase | L-Valine + 2-Oxoglutarate <-> L-Glutamate + 3-Methyl-2-oxobutanoate | cytosol | 2.6.1.42, 2.6.1.6 | vat:B7L28_03550 | -
Isoleucine Transaminase | L-Isoleucine + 2-Oxoglutarate <-> L-Glutamate + 3MOP | cytosol | 2.6.1.42 | vat:B7L28_03550 | -
BRANCHED-CHAINAMINOTRANSFERLEU-RXN | L-Leucine + 2-Oxoglutarate <-> 4MOP + L-Glutamate | cytosol | 2.6.1.42, 2.6.1.6, 2.6.1.67 | vat:B7L28_03550 | -
3-methyl-2-oxobutanoate dehydrogenase, 4-Methyl-2-oxopentanoate transforming | TPP + H+ + 4MOP <-> 3-Methyl-1-hydroxybutyl-TPP + CO2 | cytosol | 1.2.4.4 | sta:STHERM_c19760 | -
3-methyl-2-oxobutanoate dehydrogenase, 3-Methyl-2-oxopentanoate transforming | TPP + H+ + 3MOP <-> 2-Methyl-1-hydroxybutyl-TPP + CO2 | cytosol | 1.2.4.4 | sta:STHERM_c19760 | -
3-methyl-2-oxobutanoate dehydrogenase | TPP + H+ + 3-Methyl-2-oxobutanoate <-> CO2 + 2-Methyl-1-hydroxypropyl-TPP | cytosol | 1.2.4.4 | sta:STHERM_c19760 | -
3-methyl-2-oxobutanoate dehydrogenase, 2-Methyl-1-hydroxypropyl-ThPP transforming | 2-Methyl-1-hydroxypropyl-TPP + Lipoamide <-> TPP + S-(2-Methylpropionyl)-dihydrolipoamide | cytosol | 1.2.4.4 | sta:STHERM_c19760 | -
Propionyl-Coa Carboxylase | ATP + Propionyl-CoA + H2CO3 -> ADP + Phosphate + H+ + D-methylmalonyl-CoA | cytosol | 6.4.1.3 | euz:DVS28_a0922 | -
(S)-Methylmalonate semialdehyde:NAD+ oxidoreductase | 3-Oxo-2-methylpropanoate + H2O + NAD <-> Methylmalonate + NADH + 2 H+ | cytosol | 1.2.1.3 | vat:B7L28_07005 | -

Genes: vat:B7L28_06285, vat:B7L28_09045, vat:B7L28_09040, vat:B7L28_06280, vat:B7L28_06270, gak:X907_1295, dalk:DSCA_58830, vat:B7L28_03550, euz:DVS28_a0922, vat:B7L28_07005, sta:STHERM_c19760